Path2Models BMID000000142344: Toluene degradation
Organism: Solibacillus silvestris (strain StLB046)
1 reaction and 1 gene.
The model assigns no subsystems; reactions are grouped by the KEGG pathway of their KEGG reaction, so a group may be only a fragment of its pathway. Arrows are two-way because the pipeline did not curate directions.

- H(+) + NADH(2-) + benzaldehyde <-> benzyl alcohol + NAD(+) in the intracellular. Aromatic alcohol:NAD+ oxidoreductase (EC 1.1.1.1, 1.1.1.245, 1.1.1.90), encoded by SSIL_1343.